One subsystem of KBase model GCF_000012685.1, a genome-scale metabolic model of Myxococcus xanthus DK 1622: 3 reactions and 2 genes.
The model file names no subsystems; reactions are grouped by the subsystem or pathway that their identifiers have in BiGG, VMH, KEGG or MetaCyc, so a group may be only a fragment of its pathway.

- H2O + NAD + 5-Carboxymethyl-2-hydroxymuconic semialdehyde => NADH + 2 H+ + 5-Carboxymethyl-2-hydroxymuconate in the cytosol. 5-carboxymethyl-2-hydroxymuconic-semialdehyde:NAD+ oxidoreductase (EC 1.1.1.312, 1.2.1.45, 1.2.1.60), encoded by MXAN_RS04425.
- H+ + 5-Carboxy-2-oxohept-3-enedioate => CO2 + 2-Hydroxyhepta-2,4-dienedioate in the cytosol. 5-Oxopent-3-ene-1,2,5-tricarboxylate carboxy-lyase (EC 4.1.1.68), encoded by MXAN_RS28735.
- 2-Hydroxyhepta-2,4-dienedioate => 2-Oxohept-3-enedioate in the cytosol. rxn02885 (EC 5.3.2.M1, 5.3.3.-), encoded by MXAN_RS28735.

Subsystem: Tyrosine metabolism